One subsystem of 909952.3 (emmamglass/PATHGENN), a genome-scale metabolic model of Cutibacterium acnes 266: 18 reactions and 15 genes.
The model file names no subsystems; reactions are grouped by the subsystem or pathway that their identifiers have in BiGG, VMH, KEGG or MetaCyc, so a group may be only a fragment of its pathway.
Identifiers like shy:SHJG_8678 are KEGG genes, often of other species, which seem to stand in for this genome's matching genes.

reaction | equation | compartment | EC | gene rule | PMID
R08774 | 2-Polyprenyl-6-methoxy-1,4-benzoquinone + S-Adenosyl-L-methionine ⇌ 2-Polyprenyl-3-methyl-6-methoxy-1,4-benzoquinone + S-Adenosyl-homocysteine + H+ | cytosol | 2.1.1.201 | shy:SHJG_8678 or pak:HMPREF0675_4999 | -
S-Adenosyl-L-Methione:Demethylmenaquinone Methyltransferase | 2dmmq7 + S-Adenosyl-L-methionine ⇌ S-Adenosyl-homocysteine + H+ + mql7 | cytosol | 2.1.1.163 | shy:SHJG_8678 or pak:HMPREF0675_4999 | -
S-adenosyl-L-methione:demethylmenaquinol methyltransferase | Demethylmenaquinol + S-Adenosyl-L-methionine ⇌ S-Adenosyl-homocysteine + H+ + Menaquinol | cytosol | 2.1.1.163 | shy:SHJG_8678 or pak:HMPREF0675_4999 | -
R05614 | 2-Octaprenyl-3-methyl-5-hydroxy-6-methoxy-1,4-benzoquinone + S-Adenosyl-L-methionine ⇌ Ubiquinone-8 + S-Adenosyl-homocysteine + 3 H+ | cytosol | 2.1.1.64 | shl:Shal_2291 | -
S-Adenosyl-L-Methionine:3-(All-Trans-Octaprenyl)Benzene-1,2-Diol 2-O-Methyltransferase | 2-Octaprenyl-6-hydroxyphenol + S-Adenosyl-L-methionine ⇌ 2-Octaprenyl-6-methoxyphenol + S-Adenosyl-homocysteine + H+ | cytosol | 2.1.1.222 | shl:Shal_2291 | -
S-Adenosyl-L-Methionine:3-Polyprenylcatechol 1-O-Methyltransferase; | 3-Polyprenylcatechol + S-Adenosyl-L-methionine ⇌ 2-Polyprenyl-6-methoxyphenol + S-Adenosyl-homocysteine + H+ | cytosol | 2.1.1.-, 2.1.1.222 | shl:Shal_2291 | -
R08781 | 2-Polyprenyl-3-methyl-5-hydroxy-6-methoxy-1,4-benzoquinone + S-Adenosyl-L-methionine ⇌ S-Adenosyl-homocysteine + Q | cytosol | 2.1.1.114, 2.1.1.64 | shl:Shal_2291 | -
Nadh:Menaquinone Oxidoreductase | NADH + H+ + mql7 ⇌ NAD + Menaquinol | cytosol | 1.6.5.2 | dat:HRM2_16600 or fki:FK004_05220 | -
rxn03397_c | 2-Octaprenyl-6-methoxy-1,4-benzoquinone + S-Adenosyl-L-methionine → 2-Octaprenyl-3-methyl-6-methoxy-1,4-benzoquinone + S-Adenosyl-homocysteine + H+ | cytosol | 2.1.1.201 | shy:SHJG_8678 or pak:HMPREF0675_4999 | -
Menf | Chorismate ⇌ Isochorismate | cytosol | 5.4.4.2, 5.4.99.6 | pak:HMPREF0675_4996 or pax:TIA2EST36_04465 | -
Sephchc Synthase | Isochorismate + 2-Oxoglutarate + H+ → 2-Succinyl-5-enolpyruvyl-6-hydroxy-3-cyclohexene-1-carboxylate + CO2 | cytosol | 2.2.1.9 | pak:HMPREF0675_3960 | -
(1R,6R)-6-hydroxy-2-succinylcyclohexa-2,4-diene-1-carboxylate hydrolyase (2-succinylbenzoate-forming) | SHCHC → H2O + Succinylbenzoate | cytosol | 4.2.1.113 | pac:PPA0902 | -
O-Succinylbenzoate:CoA ligase (AMP-forming) | Succinylbenzoate + ATP + CoA → Succinylbenzoyl-CoA + PPi + AMP + H+ | cytosol | 6.2.1.26 | pak:HMPREF0675_3963 | -
Naphthoate Synthase | Succinylbenzoyl-CoA + H+ ⇌ 1,4-Dihydroxy-2-naphthoyl-CoA + H2O | cytosol | 4.1.3.36 | pav:TIA2EST22_04510 | -
1,4-dihydroxy-2-naphthoyl-CoA hydrolase | H2O + 1,4-Dihydroxy-2-naphthoyl-CoA → CoA + H+ + 1-4-Dihydroxy-2-naphthoate | cytosol | 3.1.2.28 | pac:PPA0773 | -
rxn04673 | 1-4-Dihydroxy-2-naphthoate + Phytyl diphosphate → Demethylphylloquinone + CO2 + PPi + 2 H+ | cytosol | 2.5.1.- | pak:HMPREF0675_5005 | -
rxn04674 | Demethylphylloquinone + S-Adenosyl-L-methionine → Vitamin K1 + S-Adenosyl-homocysteine + H+ | cytosol | 2.1.1.163 | shy:SHJG_8678 or pak:HMPREF0675_4999 | -
Tyrosine Transaminase | L-Tyrosine + 2-Oxoglutarate ⇌ p-hydroxyphenylpyruvate + L-Glutamate | cytosol | 2.6.1.1, 2.6.1.5, 2.6.1.57 | pak:HMPREF0675_4214 or pac:PPA0034 | -

Subsystem: Ubiquinone and other terpenoid-quinone biosynthesis